AGORA2 Acinetobacter baumannii ABNIH4: Pyrimidine synthesis
Organism: Acinetobacter baumannii ABNIH4
9 reactions and 17 genes.

reaction | equation | compartment | EC | gene rule | PMID
CBPS: Carbamoyl-Phosphate Synthase (Glutamine-Hydrolysing) | 2 ATP + L-glutamine + H2O + Bicarbonate -> 2 ADP + Carbamoyl phosphate + L-glutamate + 2 H+ + phosphate | cytosol | 6.3.5.5 | 992405.3.3545_4.peg or 992405.3.3546_1.peg | -
ASPCT: aspartate carbamoyltransferase | L-aspartate + Carbamoyl phosphate -> N-Carbamoyl-L-aspartate + H+ + phosphate | cytosol | 2.1.3.2 | 992405.3.2802_5.peg | -
DHORTS: Dihydroorotase | (S)-dihydroorotate + H2O <-> N-Carbamoyl-L-aspartate + H+ | cytosol | 3.5.2.3 | 992405.3.2616_6.peg or 992405.3.2801_6.peg | -
CTPS2: CTP Synthase (Glutamine) | ATP + L-glutamine + H2O + UTP -> ADP + CTP + L-glutamate + 2 H+ + phosphate | cytosol | 6.3.4.2 | 992405.3.2988_19.peg | -
DHORD2: dihydoorotic acid dehydrogenase (quinone8) | (S)-dihydroorotate + Ubiquinone-8 -> Orotate + Ubiquinol-8 | cytosol | 1.3.5.2 | 992405.3.614_12.peg | -
OROTPT: Orotidine-5-phosphate pyrophosphate phosphoribosyltransferase | Orotate + 5-Phospho-alpha-D-ribose 1-diphosphate -> Orotidine 5-phosphate + Diphosphate | cytosol | 2.4.2.10 | 992405.3.2515_13.peg | -
OMPDC: Orotidine-5-Phosphate Decarboxylase | H+ + Orotidine 5-phosphate -> CO2 + UMP | cytosol | 4.1.1.23 | 992405.3.700_14.peg | -
DHORD5: dihydroorotic acid (menaquinone-8) | (S)-dihydroorotate + Menaquinone 8 -> Menaquinol 8 + Orotate | cytosol | 1.3.5.2 | 992405.3.614_12.peg | -
YUMPS: yUMP synthetase | alpha-D-Ribose 5-phosphate + uracil <-> H2O + Pseudouridine 5-phosphate | cytosol | 4.2.1.70 | ((ABNIH4_RS27480 or ABNIH4_RS26240) and ABNIH4_RS31185) or (ABNIH4_RS27365 and ABNIH4_RS28115 and unknown genes and (ABNIH4_RS36530 or ABNIH4_RS26320) and ABNIH4_RS25625) | -